One subsystem of AGORA2 Escherichia coli KTE25, a genome-scale metabolic model of Escherichia coli KTE25, version 2.01: 14 reactions and 24 genes.

1. Erythrose 4-phosphate dehydrogenase, EC 1.2.1.72
   D-Erythrose 4-phosphate + H2O + NAD+ ⇌ 4-Phospho-D-erythronate + 2 H+ + NADH  (cytosol)
   Genes: 1169344.3.2214.peg

2. Erythronate 4-phosphate (4per) dehydrogenase, EC 1.1.1.290
   4-Phospho-D-erythronate + NAD+ ⇌ H+ + NADH + 2-Oxo-3-hydroxy-4-phosphobutanoate  (cytosol)
   Genes: 1169344.3.1823_4.peg or 1169344.3.3130_3.peg or 1169344.3.3738_4.peg or 1169344.3.3822_4.peg or 1169344.3.4754_4.peg

3. O-Phospho-4-hydroxy-L-threonine:2-oxoglutarate aminotransferase, EC 2.6.1.52
   L-glutamate + 2-Oxo-3-hydroxy-4-phosphobutanoate ⇌ 2-Oxoglutarate + O-Phospho-4-hydroxy-L-threonine  (cytosol)
   Genes: 1169344.3.1717.peg

4. 4-Hydroxy-L-threonine synthase, EC 4.2.3.1
   H2O + O-Phospho-4-hydroxy-L-threonine → 4-Hydroxy-L-threonine + phosphate  (cytosol)
   Genes: WP_000781063.1 or WEI_RS19670

5. NAD-dependent threonine 4-phosphate dehydrogenase, EC 1.1.1.262
   NAD+ + O-Phospho-4-hydroxy-L-threonine ⇌ 2-Amino-3-oxo-4-phosphonooxybutyrate + H+ + NADH  (cytosol)
   Genes: 1169344.3.1500_7.peg or 1169344.3.805_6.peg

6. 4-hydroxythreonine-4-phosphate dehydrogenase, EC 1.1.1.262
   2-Amino-3-oxo-4-phosphonooxybutyrate + H+ → 3-Amino-2-oxopropyl phosphate + CO2  (cytosol)
   Genes: WEI_RS19415 or WEI_RS16065 or WP_001059579.1

7. pyridoxine 5-phosphate synthase, EC 2.6.99.2
   3-Amino-2-oxopropyl phosphate + 1-deoxy-D-xylulose 5-phosphate → 2 H2O + H+ + Pyridoxine 5-phosphate + phosphate  (cytosol)
   Genes: 1169344.3.3488.peg

8. Pyridoxine 5-Phosphate Oxidase, EC 1.4.3.5
   O2 + Pyridoxine 5-phosphate → Hydrogen peroxide + Pyridoxal 5-phosphate  (cytosol)
   Genes: 1169344.3.2392.peg

9. pyridoxine 5-phosphate oxidase (anaerboic, EC 1.4.3.5
   NAD+ + Pyridoxine 5-phosphate → H+ + NADH + Pyridoxal 5-phosphate  (cytosol)

10. 4-(phosphonooxy)threonine:NAD oxidoreductase
   NAD+ + O-Phospho-4-hydroxy-L-threonine ⇌ 3-Amino-2-oxopropyl phosphate + CO2 + NADH  (cytosol)
   Genes: WP_001059579.1 or WEI_RS16065 or WEI_RS19415

11. Pyridoxamine Kinase, EC 2.7.1.35
   ATP + Pyridoxamine → ADP + H+ + Pyridoxamine 5-phosphate  (cytosol)
   Genes: (WEI_RS11885 or WP_001296097.1 or WEI_RS07395) or (WEI_RS19675 or WP_000241659.1)

12. Pyridoxamine 5-Phosphate Oxidase, EC 1.4.3.5
   H2O + O2 + Pyridoxamine 5-phosphate → Hydrogen peroxide + Ammonium + Pyridoxal 5-phosphate  (cytosol)
   Genes: WEI_RS11875

13. Pyridoxal Kinase, EC 2.7.1.35
   ATP + Pyridoxal → ADP + H+ + Pyridoxal 5-phosphate  (cytosol)
   Genes: 1169344.3.2390_11.peg or 1169344.3.3319_11.peg

14. Pyridoxine Kinase, EC 2.7.1.35
   ATP + Pyridoxine → ADP + H+ + Pyridoxine 5-phosphate  (cytosol)
   Genes: (WEI_RS07395 or WP_001296097.1 or WEI_RS11885) or (WP_000241659.1 or WEI_RS19675)

Subsystem: Vitamin B6 metabolism